Valine, leucine and isoleucine biosynthesis in Mycoplasma yeatsii GM274B
Subsystem of KBase model GCF_000875755.1, a genome-scale metabolic model of Mycoplasma yeatsii GM274B. It holds 4 reactions.
The model file names no subsystems; reactions are grouped by the subsystem or pathway that their identifiers have in BiGG, VMH, KEGG or MetaCyc, so a group may be only a fragment of its pathway.

- H2O + Acetyl-CoA + 3-Methyl-2-oxobutanoate -> CoA + H+ + 2-Isopropylmalate in the cytosol. acetyl-CoA:3-methyl-2-oxobutanoate C-acetyltransferase (thioester-hydrolysing, carboxymethyl-forming) (EC 2.3.3.13, 4.1.3.12), no gene assigned.
- L-Alanine + 3-Methyl-2-oxobutanoate -> Pyruvate + L-Valine in the cytosol. L-Valine:pyruvate aminotransferase (EC 2.6.1.66), no gene assigned.
- 2,3-Dihydroxy-3-methylvalerate -> H2O + 3MOP in the cytosol. (R)-2,3-Dihydroxy-3-methylpentanoate hydro-lyase (EC 4.2.1.9), no gene assigned.
- NADH + NH3 + H+ + 3MOP -> H2O + NAD + L-Isoleucine in the cytosol. L-Isoleucine:NAD+ oxidoreductase(deaminating) (EC 1.4.1.9), no gene assigned.